Threonine and Lysine Metabolism in an organism or community that the file does not name
Subsystem of jmc_AM1_KO (jeremymchacon/comets_protocols), a genome-scale metabolic model of an organism or community that the file does not name. It holds 11 reactions.
The model file names no subsystems; reactions are grouped by the subsystem or pathway that their identifiers have in BiGG, VMH, KEGG or MetaCyc, so a group may be only a fragment of its pathway.

1. Dihydrodipicolinate synthase
   L-Aspartate 4-semialdehyde + Pyruvate -> 2,3-Dihydrodipicolinate + H+ + 2 H2O  (cytosol)

2. Dihydrodipicolinate reductase (NADPH), EC 1.3.1.26
   2,3-Dihydrodipicolinate + H+ + NADPH -> 2,3,4,5-Tetrahydrodipicolinate + NADP+  (cytosol)

3. Tetrahydrodipicolinate succinylase, EC 2.3.1.117
   H2O + Succinyl-CoA + 2,3,4,5-Tetrahydrodipicolinate -> CoA + N-Succinyl-2-L-amino-6-oxoheptanedioate  (cytosol)

4. Succinyldiaminopimelate transaminase, EC 2.6.1.17
   2-Oxoglutarate + N-Succinyl-LL-2,6-diaminoheptanedioate <-> N-Succinyl-2-L-amino-6-oxoheptanedioate + glu-L  (cytosol)

5. Succinyl-diaminopimelate desuccinylase, EC 3.5.1.18
   N-Succinyl-LL-2,6-diaminoheptanedioate + H2O -> Succinate + 26dap-LL  (cytosol)

6. Diaminopimelate epimerase, EC 5.1.1.7
   26dap-LL <-> Meso-2,6-Diaminoheptanedioate  (cytosol)

7. Diaminopimelate decarboxylase, EC 4.1.1.20
   Meso-2,6-Diaminoheptanedioate + H+ -> CO2 + lys-L  (cytosol)

8. Lysine 2,3-aminomutase, EC 5.4.3.2
   lys-L <-> (3S)-3,6-Diaminohexanoate  (cytosol)

9. Homoserine kinase, EC 2.7.1.39
   ATP C10H12N5O13P3 + hom-L -> O-Phospho-L-homoserine + ADP C10H12N5O10P2 + H+  (cytosol)

10. Threonine synthase, EC 4.2.3.1
   H2O + O-Phospho-L-homoserine -> Phosphate + thr-L  (cytosol)

11. Threonine aldolase, EC 4.1.2.48, 4.1.2.5
   thr-L <-> Acetaldehyde + Glycine  (cytosol)